One subsystem of bin34.mdl (vicru93/Community-scale-metabolic-modelling-in-AD), a genome-scale metabolic model of an organism or community that the file does not name: 3 reactions.
The model file names no subsystems; reactions are grouped by the subsystem or pathway that their identifiers have in BiGG, VMH, KEGG or MetaCyc, so a group may be only a fragment of its pathway.

1. L-Isoleucine:2-oxoglutarate aminotransferase, EC 2.6.1.42
   L-Glutamate + 3MOP -> 2-Oxoglutarate + L-Isoleucine  (cytosol)

2. L-Valine:NAD+ oxidoreductase(deaminating), EC 1.4.1.9, 1.4.1.23, 1.4.1.-
   NADH + NH3 + H+ + 3-Methyl-2-oxobutanoate -> H2O + NAD + L-Valine  (cytosol)

3. L-leucine:NAD+ oxidoreductase(deaminating), EC 1.4.1.9
   NADH + NH3 + H+ + 4MOP -> H2O + NAD + L-Leucine  (cytosol)

Subsystem: Valine, leucine and isoleucine degradation